1795.26 (emmamglass/ProbioticsAndWomensHealth): Steroid biosynthesis
Organism: Mycolicibacterium neoaurum
11 reactions and 3 genes.
The model file names no subsystems; reactions are grouped by the subsystem or pathway that their identifiers have in BiGG, VMH, KEGG or MetaCyc, so a group may be only a fragment of its pathway.
The model names genes by KEGG entries, such as hch:HCH_01597. These are probably homologs, not this organism's own genes.

1. 5alpha-cholest-7-en-3beta-ol, NAD(P)H:oxygen 5-oxidoreductase (rxn15679_c), EC 1.14.21.6
   Episterol + NADP <-> 5-Dehydroepisterol + NADPH + H+  (cytosol)
   Genes: hch:HCH_01597 or pgo:FSB84_04535

2. R07491 (rxn33738_c), EC 1.14.21.6, 1.3.3.-
   Episterol <-> 2 H+ + 5-Dehydroepisterol  (cytosol)
   Genes: hch:HCH_01597 or pgo:FSB84_04535

3. rxn07317 (rxn07317_c), EC 1.14.21.6
   delta7-Avenasterol <-> 5-Dehydroavenasterol + 2 H+  (cytosol)
   Genes: hch:HCH_01597 or pgo:FSB84_04535

4. Delta7-Sterol-C5(6)-Desaturase (rxn35629_c), EC 1.14.21.6
   Lathosterol + NADPH + O2 + H+ -> Provitamin D3 + 2 H2O + NADP  (cytosol)
   Genes: hch:HCH_01597 or pgo:FSB84_04535

5. rxn11682 (rxn11682_c), EC 1.3.1.72
   7-Dehydrodesmosterol + NADPH + H+ <-> NADP + Provitamin D3  (cytosol)
   Genes: blag:BLTE_05860

6. rxn07319 (rxn07319_c), EC 1.3.1.72
   Isofucosterol + NADPH + H+ <-> Sitosterol + NADP  (cytosol)
   Genes: blag:BLTE_05860

7. lanosterol delta24-reductase (rxn02618_c), EC 1.3.1.72
   NADPH + H+ + Lanosterol <-> 24,25-Dihydrolanosterol + NADP  (cytosol)
   Genes: blag:BLTE_05860

8. RXN66-28 (rxn26890_c), EC 1.3.1.72
   Desmosterol + NADPH + H+ <-> NADP + Cholesterol  (cytosol)
   Genes: blag:BLTE_05860

9. R07493 (rxn33208_c), EC 1.3.1.72
   24-Methylenecholesterol + NADPH + H+ <-> Campesterol + NADP  (cytosol)
   Genes: blag:BLTE_05860

10. rxn03007 (rxn03007_c), EC 1.3.1.72
   Zymostenol + NADP <-> Zymosterol + NADPH + H+  (cytosol)
   Genes: blag:BLTE_05860

11. rxn11681 (rxn11681_c), EC 1.3.1.72
   14-Demethyllanosterol + NADPH + H+ <-> 4,4-Dimethyl-5alpha-cholesta-8-en-3beta-ol + NADP  (cytosol)
   Genes: blag:BLTE_05860

Genes: hch:HCH_01597, pgo:FSB84_04535, blag:BLTE_05860